Metabolic pathways - Nannospalax galili (Upper Galilee mountains blind mole rat) (part 2 of 14)
KEGG pathway ngi01100
Organism: Nannospalax galili (Upper Galilee mountains blind mole rat) (Eukaryotes > Animals > Mammals > Rodents)
Derived from the reference map by orthology, which does not show that the pathway is active here.

## N-glycan precursor biosynthesis (module M00055, complete in this genome)
11) (GlcNAc)2 (Man)8 (PP-Dol)1 <=> (GlcNAc)2 (Man)9 (PP-Dol)1. Dolichyl phosphate D-mannose + G10597 <=> Dolichyl phosphate + G00007 (R06261, EC 2.4.1.261). Catalysed by alpha-1,2-mannosyltransferase: Alg9.
12) From the substrate of step 1: Dolichyl phosphate <=> Dolichyl beta-D-glucosyl phosphate. UDP-glucose + Dolichyl phosphate <=> UDP + Dolichyl beta-D-glucosyl phosphate (R01005, EC 2.4.1.117). Catalysed by dolichyl-phosphate beta-glucosyltransferase: Alg5 (103745206).
13) Dolichyl beta-D-glucosyl phosphate + (GlcNAc)2 (Man)9 (PP-Dol)1 <=> (Glc)1 (GlcNAc)2 (Man)9 (PP-Dol)1. Dolichyl D-glucosyl phosphate + G00007 <=> Dolichyl phosphate + G10598 (R06262, EC 2.4.1.267). Catalysed by alpha-1,3-glucosyltransferase: Alg6 (103732484).
14) (Glc)1 (GlcNAc)2 (Man)9 (PP-Dol)1 <=> (Glc)2 (GlcNAc)2 (Man)9 (PP-Dol)1. Dolichyl D-glucosyl phosphate + G10598 <=> Dolichyl phosphate + G10599 (R06263, EC 2.4.1.265). Catalysed by alpha-1,3-glucosyltransferase: Alg8 (103742996).
15) (Glc)2 (GlcNAc)2 (Man)9 (PP-Dol)1 <=> (Glc)3 (GlcNAc)2 (Man)9 (PP-Dol)1. Dolichyl D-glucosyl phosphate + G10599 <=> Dolichyl phosphate + G00008 (R06264, EC 2.4.1.256). Catalysed by alpha-1,2-glucosyltransferase: Alg10 (103731291).

## Citrate cycle (TCA cycle, Krebs cycle) (module M00009, complete in this genome)
1) Acetyl-CoA + Oxaloacetate <=> Citrate. Citrate + CoA <=> Acetyl-CoA + H2O + Oxaloacetate (R00351, EC 2.3.3.1). Catalysed by citrate synthase: Cs (103746514).
2) Citrate <=> Isocitrate. Citrate <=> cis-Aconitate + H2O (R01325, EC 4.2.1.3). Catalysed by aconitate hydratase: Aco2 (103743476), Aco1 (103748448). Then: Isocitrate <=> cis-Aconitate + H2O (R01900, EC 4.2.1.3). Catalysed by aconitate hydratase: Aco2, Aco1. Alternatively: Citrate <=> Isocitrate (R01324, EC 4.2.1.3). Catalysed by aconitate hydratase: Aco2, Aco1.
3) Isocitrate <=> 2-Oxoglutarate. Isocitrate + NADP+ <=> Oxalosuccinate + NADPH + H+ (R01899, EC 1.1.1.42). Catalysed by isocitrate dehydrogenase: Idh1 (103744452), Idh2 (103749898). Then: Oxalosuccinate <=> 2-Oxoglutarate + CO2 (R00268, EC 1.1.1.42). Catalysed by isocitrate dehydrogenase: Idh1, Idh2. Alternatively: Isocitrate + NADP+ <=> 2-Oxoglutarate + CO2 + NADPH + H+ (R00267, EC 1.1.1.42). Catalysed by isocitrate dehydrogenase: Idh1, Idh2. Alternatively: Isocitrate + NAD+ <=> 2-Oxoglutarate + CO2 + NADH + H+ (R00709, EC 1.1.1.41). Catalysed by isocitrate dehydrogenase (NAD+): Idh3a (103726021), Idh3g (103731201), Idh3b (103751138).
4) 2-Oxoglutarate + Enzyme N6-(lipoyl)lysine => [Dihydrolipoyllysine-residue succinyltransferase] S-succinyldihydrolipoyllysine. 2-Oxoglutarate + Thiamin diphosphate <=> 3-Carboxy-1-hydroxypropyl-ThPP + CO2 (R00621, EC 1.2.4.2). Catalysed by 2-oxoglutarate dehydrogenase E1 component: Ogdh (103734991), Ogdhl (103735011). Then: 3-Carboxy-1-hydroxypropyl-ThPP + Enzyme N6-(lipoyl)lysine <=> [Dihydrolipoyllysine-residue succinyltransferase] S-succinyldihydrolipoyllysine + Thiamin diphosphate (R03316, EC 1.2.4.2). Catalysed by 2-oxoglutarate dehydrogenase E1 component: Ogdh, Ogdhl. Alternatively: 2-Oxoglutarate + Enzyme N6-(lipoyl)lysine <=> [Dihydrolipoyllysine-residue succinyltransferase] S-succinyldihydrolipoyllysine + CO2 (R01700, EC 1.2.4.2). Catalysed by 2-oxoglutarate dehydrogenase E1 component: Ogdh, Ogdhl.
5) [Dihydrolipoyllysine-residue succinyltransferase] S-succinyldihydrolipoyllysine => Succinyl-CoA + Enzyme N6-(dihydrolipoyl)lysine. Succinyl-CoA + Enzyme N6-(dihydrolipoyl)lysine <=> CoA + [Dihydrolipoyllysine-residue succinyltransferase] S-succinyldihydrolipoyllysine (R02570, EC 2.3.1.61). Catalysed by 2-oxoglutarate dehydrogenase E2 component (dihydrolipoamide succinyltransferase): Dlst (103747353).
6) Enzyme N6-(dihydrolipoyl)lysine <=> Enzyme N6-(lipoyl)lysine. Enzyme N6-(dihydrolipoyl)lysine + NAD+ <=> Enzyme N6-(lipoyl)lysine + NADH + H+ (R07618, EC 1.8.1.4). Catalysed by dihydrolipoyl dehydrogenase: Dld (103732169).
7) Succinyl-CoA <=> Succinate. GTP + Succinate + CoA <=> GDP + Orthophosphate + Succinyl-CoA (R00432, EC 6.2.1.4). Catalysed by succinyl-CoA synthetase alpha subunit: Suclg1 (103739781); succinyl-CoA synthetase beta subunit: Sucla2 (103726745), Suclg2 (103729140). Alternatively: ITP + Succinate + CoA <=> IDP + Orthophosphate + Succinyl-CoA (R00727, EC 6.2.1.4). Catalysed by succinyl-CoA synthetase alpha subunit: Suclg1; succinyl-CoA synthetase beta subunit: Sucla2, Suclg2.
8) Succinate <=> Fumarate. Quinone + Succinate <=> Hydroquinone + Fumarate (R02164, EC 1.3.5.1). Catalysed by succinate dehydrogenase (ubiquinone) flavoprotein subunit: Sdha (103749659); succinate dehydrogenase (ubiquinone) iron-sulfur subunit: Sdhb (103725310); succinate dehydrogenase (ubiquinone) cytochrome b560 subunit: Sdhc (103745944); succinate dehydrogenase (ubiquinone) membrane anchor subunit: Sdhd (103733879).
9) Fumarate <=> (S)-Malate. (S)-Malate <=> Fumarate + H2O (R01082, EC 4.2.1.2). Catalysed by fumarate hydratase, class II: Fh (103746894).
10) (S)-Malate <=> Oxaloacetate. (S)-Malate + NAD+ <=> Oxaloacetate + NADH + H+ (R00342, EC 1.1.1.37). Catalysed by malate dehydrogenase: Mdh1 (103748091); malate dehydrogenase: Mdh2 (103733471).

## Pentose phosphate pathway (Pentose phosphate cycle) (module M00004, complete in this genome)
1) beta-D-Glucose 6-phosphate <=> D-Glucono-1,5-lactone 6-phosphate. beta-D-Glucose 6-phosphate + NADP+ <=> D-Glucono-1,5-lactone 6-phosphate + NADPH + H+ (R02736, EC 1.1.1.363, 1.1.1.49). Catalysed by glucose-6-phosphate 1-dehydrogenase: G6pd (103731231); hexose-6-phosphate dehydrogenase: H6pd (103733152). Alternatively: beta-D-Glucose 6-phosphate + NAD+ <=> D-Glucono-1,5-lactone 6-phosphate + NADH + H+ (R10907, EC 1.1.1.363). Catalysed by glucose-6-phosphate 1-dehydrogenase: G6pd.
2) D-Glucono-1,5-lactone 6-phosphate <=> 6-Phospho-D-gluconate. D-Glucono-1,5-lactone 6-phosphate + H2O <=> 6-Phospho-D-gluconate (R02035, EC 3.1.1.31). Catalysed by 6-phosphogluconolactonase: Pgls (103726946); hexose-6-phosphate dehydrogenase: H6pd.
3) 6-Phospho-D-gluconate <=> D-Ribulose 5-phosphate. 6-Phospho-D-gluconate + NADP+ <=> D-Ribulose 5-phosphate + CO2 + NADPH + H+ (R01528, EC 1.1.1.44). Catalysed by 6-phosphogluconate dehydrogenase: Pgd (103733013). Alternatively: 6-Phospho-D-gluconate + NAD+ <=> D-Ribulose 5-phosphate + CO2 + NADH + H+ (R10221, EC 1.1.1.343). Catalysed by 6-phosphogluconate dehydrogenase: Pgd.
4) D-Ribulose 5-phosphate <=> D-Xylulose 5-phosphate (R01529, EC 5.1.3.1). Catalysed by ribulose-phosphate 3-epimerase: Rpe (103744462).
5) From the product of step 3: D-Ribulose 5-phosphate <=> D-Ribose 5-phosphate. D-Ribose 5-phosphate <=> D-Ribulose 5-phosphate (R01056, EC 5.3.1.6). Catalysed by ribose 5-phosphate isomerase A: Rpia (103741409).
6) D-Ribose 5-phosphate + D-Xylulose 5-phosphate <=> Sedoheptulose 7-phosphate + D-Glyceraldehyde 3-phosphate. Sedoheptulose 7-phosphate + D-Glyceraldehyde 3-phosphate <=> D-Ribose 5-phosphate + D-Xylulose 5-phosphate (R01641, EC 2.2.1.1). Catalysed by transketolase: Tktl1 (103731246), Tktl2 (103745812), Tkt (103749023).
7) Sedoheptulose 7-phosphate + D-Glyceraldehyde 3-phosphate <=> D-Erythrose 4-phosphate + D-Fructose 6-phosphate (R08575, EC 2.2.1.2). Catalysed by transaldolase: Taldo1 (103751086).
8) D-Erythrose 4-phosphate + D-Xylulose 5-phosphate <=> D-Fructose 6-phosphate + D-Glyceraldehyde 3-phosphate. D-Fructose 6-phosphate + D-Glyceraldehyde 3-phosphate <=> D-Erythrose 4-phosphate + D-Xylulose 5-phosphate (R01067, EC 2.2.1.1). Catalysed by transketolase: Tktl1, Tktl2, Tkt.
9) D-Fructose 6-phosphate <=> alpha-D-Glucose 6-phosphate. alpha-D-Glucose 6-phosphate <=> D-Fructose 6-phosphate (R13199, EC 5.3.1.9). Catalysed by glucose-6-phosphate isomerase: Gpi (103739142).
10) alpha-D-Glucose 6-phosphate <=> beta-D-Glucose 6-phosphate (R02739, EC 5.3.1.9). Catalysed by glucose-6-phosphate isomerase: Gpi.

## Glycolysis (Embden-Meyerhof pathway), glucose => pyruvate (module M00001, complete in this genome)
1) alpha-D-Glucose <=> alpha-D-Glucose 6-phosphate. ATP + alpha-D-Glucose <=> ADP + alpha-D-Glucose 6-phosphate (R01786, EC 2.7.1.1, 2.7.1.2). Catalysed by hexokinase: Hk2 (103726981), Hk1 (103729731), Hkdc1 (103729733), Hk3 (103745389); glucokinase: Gck (103734982). Alternatively: alpha-D-Glucose + ADP <=> alpha-D-Glucose 6-phosphate + AMP (R09085, EC 2.7.1.147). Catalysed by ADP-dependent glucokinase: Adpgk (103736851).
2) alpha-D-Glucose 6-phosphate <=> D-Fructose 6-phosphate. Reaction R13199 (Gpi), as in step 9 of module M00004.
3) D-Fructose 6-phosphate <=> D-Fructose 1,6-bisphosphate. ATP + D-Fructose 6-phosphate <=> ADP + D-Fructose 1,6-bisphosphate (R00756, EC 2.7.1.11). Catalysed by 6-phosphofructokinase 1: Pfkl (103729352), Pfkp (103736246), Pfkm (103740624), 108489982.
4) D-Fructose 1,6-bisphosphate <=> Glycerone phosphate + D-Glyceraldehyde 3-phosphate (R01068, EC 4.1.2.13). Catalysed by fructose-bisphosphate aldolase, class I: Aldoa (103726384), Aldoc (103740044), Aldob (103749101).
5) Glycerone phosphate <=> D-Glyceraldehyde 3-phosphate. D-Glyceraldehyde 3-phosphate <=> Glycerone phosphate (R01015, EC 5.3.1.1). Catalysed by triosephosphate isomerase (TIM): Tpi1 (103727499).
6) D-Glyceraldehyde 3-phosphate <=> 3-Phospho-D-glyceroyl phosphate. D-Glyceraldehyde 3-phosphate + Orthophosphate + NAD+ <=> 3-Phospho-D-glyceroyl phosphate + NADH + H+ (R01061, EC 1.2.1.12). Catalysed by glyceraldehyde 3-phosphate dehydrogenase (phosphorylating): Gapdh (103727582), 103732150, 103734404, 103736085, 103737766, 103746849; glyceraldehyde-3-phosphate dehydrogenase (phosphorylating), spermatogenic: Gapdhs (103729923).
7) 3-Phospho-D-glyceroyl phosphate <=> 3-Phospho-D-glycerate. ATP + 3-Phospho-D-glycerate <=> ADP + 3-Phospho-D-glyceroyl phosphate (R01512, EC 2.7.2.3). Catalysed by phosphoglycerate kinase: 103727374, 103727387, 103728290, Pgk1 (103737825).
8) 3-Phospho-D-glycerate <=> 2-Phospho-D-glycerate. 2-Phospho-D-glycerate <=> 3-Phospho-D-glycerate (R01518, EC 5.4.2.11). Catalysed by 2,3-bisphosphoglycerate-dependent phosphoglycerate mutase: Pgam1 (103733203), Pgam2 (103734976), 103737775; bisphosphoglycerate/phosphoglycerate mutase: Bpgm (103726061).
9) 2-Phospho-D-glycerate <=> Phosphoenolpyruvate. 2-Phospho-D-glycerate <=> Phosphoenolpyruvate + H2O (R00658, EC 4.2.1.11). Catalysed by enolase 1/2/3: Eno2 (103727495), Eno1 (103732255), Eno3 (103752200); enolase 4: Eno4 (103729301).
10) Phosphoenolpyruvate <=> Pyruvate. ATP + Pyruvate <=> ADP + Phosphoenolpyruvate (R00200, EC 2.7.1.40). Catalysed by pyruvate kinase: Pkm (103736842), 103742632; pyruvate kinase isozymes R/L: Pklr (103750858).

## O-glycan biosynthesis, mannose type (core M3) (module M00872, complete in this genome)
1) Dolichyl phosphate D-mannose + [Protein]-L-serine <=> (Man)1 (Ser/Thr)1. Dolichyl phosphate D-mannose + [Protein]-L-serine <=> Dolichyl phosphate + G13027 (R07620, EC 2.4.1.109). Catalysed by dolichyl-phosphate-mannose-protein mannosyltransferase: Pomt1 (103727607), Pomt2 (103739582).
2) (Man)1 (Ser/Thr)1 <=> (GlcNAc)1 (Man)1 (Ser/Thr)1. UDP-N-acetyl-D-glucosamine + G13027 <=> UDP + G13087 (R11407, EC 2.4.1.312). Catalysed by protein O-mannose beta-1,4-N-acetylglucosaminyltransferase: Pomgnt2 (103747148).
3) (GlcNAc)1 (Man)1 (Ser/Thr)1 <=> O-mannose core M3. G13087 + UDP-N-acetyl-D-galactosamine <=> O-mannose core M3 + UDP (R12292, EC 2.4.1.313). Catalysed by beta-1,3-N-acetylgalactosaminyltransferase 2: B3galnt2 (103745134).
4) O-mannose core M3 <=> Phospho-core M3. O-mannose core M3 + ATP <=> Phospho-core M3 + ADP (R12293, EC 2.7.1.183). Catalysed by glycoprotein-mannosyl O6-kinase: Pomk (103728518).
5) New starting compound: CTP + D-Ribitol 5-phosphate <=> CDP-ribitol. CTP + D-Ribitol 5-phosphate <=> Diphosphate + CDP-ribitol (R02921, EC 2.7.7.40). Catalysed by D-ribitol-5-phosphate cytidylyltransferase: 103726802, Crppa (103737772).
6) CDP-ribitol + Phospho-core M3 <=> (GalNAc)1 (GlcNAc)1 (Man)1 (Rib-ol)1 (P)2 (Ser/Thr)1. Phospho-core M3 + CDP-ribitol <=> G13093 + CMP (R12294, EC 2.7.8.-). Catalysed by fukutin: Fktn (103751267).
7) (GalNAc)1 (GlcNAc)1 (Man)1 (Rib-ol)1 (P)2 (Ser/Thr)1 <=> (GalNAc)1 (GlcNAc)1 (Man)1 (Rib-ol)2 (P)3 (Ser/Thr)1. G13093 + CDP-ribitol <=> G13094 + CMP (R12295, EC 2.7.8.-). Catalysed by fukutin-related protein: Fkrp (103724683).
8) (GalNAc)1 (GlcNAc)1 (Man)1 (Rib-ol)2 (P)3 (Ser/Thr)1 <=> (GalNAc)1 (GlcNAc)1 (Man)1 (Rib-ol)2 (Xyl)1 (P)3 (Ser/Thr)1. UDP-D-xylose + G13094 <=> UDP + G13095 (R12244, EC 2.4.2.61). Catalysed by alpha-dystroglycan beta1,4-xylosyltransferase: 103732350.
9) (GalNAc)1 (GlcNAc)1 (Man)1 (Rib-ol)2 (Xyl)1 (P)3 (Ser/Thr)1 <=> (GalNAc)1 (GlcA)1 (GlcNAc)1 (Man)1 (Rib-ol)2 (Xyl)1 (P)3 (Ser/Thr)1. G13095 + UDP-D-glucuronate <=> G13096 + UDP (R12296, EC 2.4.1.-). Catalysed by beta-1,4-glucuronyltransferase 1: B4gat1 (103725028).
10) (GalNAc)1 (GlcA)1 (GlcNAc)1 (Man)1 (Rib-ol)2 (Xyl)1 (P)3 (Ser/Thr)1 <=> (GalNAc)1 (GlcA)1 (GlcNAc)1 (Man)1 (Rib-ol)2 (Xyl)2 (P)3 (Ser/Thr)1. G13096 + UDP-D-xylose <=> G13097 + UDP (R12297, EC 2.4.2.-). Catalysed by glycosyltransferase-like protein LARGE: Large2 (103735061), Large1 (103742109).
11) (GalNAc)1 (GlcA)1 (GlcNAc)1 (Man)1 (Rib-ol)2 (Xyl)2 (P)3 (Ser/Thr)1 <=> (GalNAc)1 (GlcA)2 (GlcNAc)1 (Man)1 (Rib-ol)2 (Xyl)2 (P)3 (Ser/Thr)1. G13097 + UDP-D-glucuronate <=> G13098 + UDP (R12298, EC 2.4.1.-). Catalysed by glycosyltransferase-like protein LARGE: Large2, Large1.

## De novo purine biosynthesis, PRPP + glutamine => IMP (module M00048, complete in this genome)
1) 5-Phospho-alpha-D-ribose 1-diphosphate + L-Glutamine <=> 5-Phosphoribosylamine. 5-Phosphoribosylamine + Diphosphate + L-Glutamate <=> L-Glutamine + 5-Phospho-alpha-D-ribose 1-diphosphate + H2O (R01072, EC 2.4.2.14). Catalysed by amidophosphoribosyltransferase: Ppat (103734379).
2) 5-Phosphoribosylamine <=> 5'-Phosphoribosylglycinamide. ATP + 5-Phosphoribosylamine + Glycine <=> ADP + Orthophosphate + 5'-Phosphoribosylglycinamide (R04144, EC 6.3.4.13). Catalysed by phosphoribosylamine--glycine ligase / phosphoribosylglycinamide formyltransferase / phosphoribosylformylglycinamidine cyclo-ligase: Gart (103736448).
3) 5'-Phosphoribosylglycinamide <=> 5'-Phosphoribosyl-N-formylglycinamide. 10-Formyltetrahydrofolate + 5'-Phosphoribosylglycinamide <=> Tetrahydrofolate + 5'-Phosphoribosyl-N-formylglycinamide (R04325, EC 2.1.2.2). Catalysed by phosphoribosylamine--glycine ligase / phosphoribosylglycinamide formyltransferase / phosphoribosylformylglycinamidine cyclo-ligase: Gart.
4) 5'-Phosphoribosyl-N-formylglycinamide <=> 2-(Formamido)-N1-(5'-phosphoribosyl)acetamidine. ATP + 5'-Phosphoribosyl-N-formylglycinamide + L-Glutamine + H2O <=> ADP + Orthophosphate + 2-(Formamido)-N1-(5'-phosphoribosyl)acetamidine + L-Glutamate (R04463, EC 6.3.5.3). Catalysed by phosphoribosylformylglycinamidine synthase: Pfas (103752092).
5) 2-(Formamido)-N1-(5'-phosphoribosyl)acetamidine <=> Aminoimidazole ribotide. ATP + 2-(Formamido)-N1-(5'-phosphoribosyl)acetamidine <=> ADP + Orthophosphate + Aminoimidazole ribotide (R04208, EC 6.3.3.1). Catalysed by phosphoribosylamine--glycine ligase / phosphoribosylglycinamide formyltransferase / phosphoribosylformylglycinamidine cyclo-ligase: Gart.
6) Aminoimidazole ribotide <=> 5-Carboxyamino-1-(5-phospho-D-ribosyl)imidazole. Reaction R07404. No gene is listed for this step.
7) 5-Carboxyamino-1-(5-phospho-D-ribosyl)imidazole <=> 1-(5-Phospho-D-ribosyl)-5-amino-4-imidazolecarboxylate. Reaction R07405. No gene is listed for this step.
* Alternative to steps 6-7: Aminoimidazole ribotide <=> 1-(5-Phospho-D-ribosyl)-5-amino-4-imidazolecarboxylate. 1-(5-Phospho-D-ribosyl)-5-amino-4-imidazolecarboxylate <=> Aminoimidazole ribotide + CO2 (R04209, EC 4.1.1.21). Catalysed by phosphoribosylaminoimidazole carboxylase / phosphoribosylaminoimidazole-succinocarboxamide synthase: Paics (103734378).
8) 1-(5-Phospho-D-ribosyl)-5-amino-4-imidazolecarboxylate <=> 1-(5'-Phosphoribosyl)-5-amino-4-(N-succinocarboxamide)-imidazole. ATP + 1-(5-Phospho-D-ribosyl)-5-amino-4-imidazolecarboxylate + L-Aspartate <=> ADP + Orthophosphate + 1-(5'-Phosphoribosyl)-5-amino-4-(N-succinocarboxamide)-imidazole (R04591, EC 6.3.2.6). Catalysed by phosphoribosylaminoimidazole carboxylase / phosphoribosylaminoimidazole-succinocarboxamide synthase: Paics.
9) 1-(5'-Phosphoribosyl)-5-amino-4-(N-succinocarboxamide)-imidazole <=> 1-(5'-Phosphoribosyl)-5-amino-4-imidazolecarboxamide. 1-(5'-Phosphoribosyl)-5-amino-4-(N-succinocarboxamide)-imidazole <=> Fumarate + 1-(5'-Phosphoribosyl)-5-amino-4-imidazolecarboxamide (R04559, EC 4.3.2.2). Catalysed by adenylosuccinate lyase: Adsl (103734290).
10) 1-(5'-Phosphoribosyl)-5-amino-4-imidazolecarboxamide <=> 1-(5'-Phosphoribosyl)-5-formamido-4-imidazolecarboxamide. 10-Formyltetrahydrofolate + 1-(5'-Phosphoribosyl)-5-amino-4-imidazolecarboxamide <=> Tetrahydrofolate + 1-(5'-Phosphoribosyl)-5-formamido-4-imidazolecarboxamide (R04560, EC 2.1.2.3). Catalysed by phosphoribosylaminoimidazolecarboxamide formyltransferase / IMP cyclohydrolase: Atic (103727692).
11) 1-(5'-Phosphoribosyl)-5-formamido-4-imidazolecarboxamide <=> IMP. IMP + H2O <=> 1-(5'-Phosphoribosyl)-5-formamido-4-imidazolecarboxamide (R01127, EC 3.5.4.10). Catalysed by phosphoribosylaminoimidazolecarboxamide formyltransferase / IMP cyclohydrolase: Atic.

## Lysine degradation, lysine => saccharopine => acetoacetyl-CoA (module M00032, complete in this genome)
1) L-Lysine <=> N6-(L-1,3-Dicarboxypropyl)-L-lysine. N6-(L-1,3-Dicarboxypropyl)-L-lysine + NADP+ + H2O <=> L-Lysine + 2-Oxoglutarate + NADPH + H+ (R00716, EC 1.5.1.8). Catalysed by alpha-aminoadipic semialdehyde synthase: Aass (103730601).
2) N6-(L-1,3-Dicarboxypropyl)-L-lysine <=> L-2-Aminoadipate 6-semialdehyde. N6-(L-1,3-Dicarboxypropyl)-L-lysine + NAD+ + H2O <=> L-Glutamate + L-2-Aminoadipate 6-semialdehyde + NADH + H+ (R02313, EC 1.5.1.9). Catalysed by alpha-aminoadipic semialdehyde synthase: Aass.
3) L-2-Aminoadipate 6-semialdehyde <=> L-2-Aminoadipate. L-2-Aminoadipate 6-semialdehyde + NAD+ + H2O <=> L-2-Aminoadipate + NADH + H+ (R03102, EC 1.2.1.31). Catalysed by aldehyde dehydrogenase family 7 member A1: Aldh7a1 (103740420). Alternatively: L-2-Aminoadipate 6-semialdehyde + NADP+ + H2O <=> L-2-Aminoadipate + NADPH + H+ (R03103, EC 1.2.1.31). Catalysed by aldehyde dehydrogenase family 7 member A1: Aldh7a1.
4) L-2-Aminoadipate <=> 2-Oxoadipate. L-2-Aminoadipate + 2-Oxoglutarate <=> 2-Oxoadipate + L-Glutamate (R01939, EC 2.6.1.39). Catalysed by kynurenine/2-aminoadipate aminotransferase: Aadat (103727134).
5) 2-Oxoadipate + Enzyme N6-(lipoyl)lysine => [Dihydrolipoyllysine-residue succinyltransferase] S-glutaryldihydrolipoyllysine. 2-Oxoadipate + Enzyme N6-(lipoyl)lysine <=> [Dihydrolipoyllysine-residue succinyltransferase] S-glutaryldihydrolipoyllysine + CO2 (R01940, EC 1.2.4.-). Catalysed by 2-oxoadipate dehydrogenase E1 component: Dhtkd1 (103738703). Alternatively: 2-Oxoadipate + Thiamin diphosphate <=> 4-Carboxy-1-hydroxybutyryl-ThPP + CO2 (R13166, EC 1.2.4.-). Catalysed by 2-oxoadipate dehydrogenase E1 component: Dhtkd1. Then: 4-Carboxy-1-hydroxybutyryl-ThPP + Enzyme N6-(lipoyl)lysine <=> [Dihydrolipoyllysine-residue succinyltransferase] S-glutaryldihydrolipoyllysine + Thiamin diphosphate (R13167, EC 1.2.4.-). Catalysed by 2-oxoadipate dehydrogenase E1 component: Dhtkd1.
6) [Dihydrolipoyllysine-residue succinyltransferase] S-glutaryldihydrolipoyllysine => Glutaryl-CoA. Glutaryl-CoA + Enzyme N6-(dihydrolipoyl)lysine <=> CoA + [Dihydrolipoyllysine-residue succinyltransferase] S-glutaryldihydrolipoyllysine (R02571, EC 2.3.1.61). Catalysed by 2-oxoglutarate dehydrogenase E2 component (dihydrolipoamide succinyltransferase): Dlst.
* Alternative to steps 5-6: 2-Oxoadipate <=> Glutaryl-CoA. 2-Oxoadipate + CoA + NAD+ <=> Glutaryl-CoA + CO2 + NADH + H+ (R01933, EC 1.2.1.-). Catalysed by dihydrolipoyl dehydrogenase: Dld; 2-oxoglutarate dehydrogenase E2 component (dihydrolipoamide succinyltransferase): Dlst; 2-oxoadipate dehydrogenase E1 component: Dhtkd1.
7) New starting compound: Enzyme N6-(dihydrolipoyl)lysine <=> Enzyme N6-(lipoyl)lysine. Reaction R07618 (Dld), as in step 6 of module M00009.
8) From the product of step 6: Glutaryl-CoA <=> Crotonoyl-CoA. Glutaryl-CoA + Electron-transferring flavoprotein <=> Crotonoyl-CoA + Reduced electron-transferring flavoprotein + CO2 (R02488, EC 1.3.8.6). Catalysed by glutaryl-CoA dehydrogenase: Gcdh (103751876).
9) Crotonoyl-CoA <=> (S)-3-Hydroxybutanoyl-CoA. Reaction R03026 (Echs1, Ehhadh, Hadha), as in step 26 of module M00087.
10) (S)-3-Hydroxybutanoyl-CoA <=> Acetoacetyl-CoA. Reaction R01975 (Hadh, Ehhadh), as in step 27 of module M00087.

## Methionine salvage pathway (module M00034, complete in this genome)
1) L-Methionine <=> S-Adenosyl-L-methionine. Orthophosphate + Diphosphate + S-Adenosyl-L-methionine <=> ATP + L-Methionine + H2O (R00177, EC 2.5.1.6). Catalysed by S-adenosylmethionine synthetase: Mat2a (103739791), Mat1a (103747420), Mat2b (103747745).
2) S-Adenosyl-L-methionine <=> S-Adenosylmethioninamine. S-Adenosyl-L-methionine + H+ <=> S-Adenosylmethioninamine + CO2 (R00178, EC 4.1.1.50). Catalysed by S-adenosylmethionine decarboxylase: Amd1 (103749544), 103751576.
3) S-Adenosylmethioninamine <=> 5'-Methylthioadenosine. S-Adenosylmethioninamine + Putrescine <=> 5'-Methylthioadenosine + Spermidine (R01920, EC 2.5.1.16). Catalysed by spermidine synthase: Srm (103732919).
4) 5'-Methylthioadenosine <=> 5-Methylthio-D-ribose. Reaction R01401. No gene is listed for this step.
5) 5-Methylthio-D-ribose <=> S-Methyl-5-thio-D-ribose 1-phosphate. Reaction R04143. No gene is listed for this step.
* Alternative to steps 4-5: 5'-Methylthioadenosine <=> S-Methyl-5-thio-D-ribose 1-phosphate. 5'-Methylthioadenosine + Orthophosphate <=> Adenine + S-Methyl-5-thio-D-ribose 1-phosphate (R01402, EC 2.4.2.28). Catalysed by 5'-methylthioadenosine phosphorylase: Mtap (103730662); purine-nucleoside/S-methyl-5'-thioadenosine phosphorylase / adenosine deaminase: Lacc1 (103751282).
6) S-Methyl-5-thio-D-ribose 1-phosphate <=> S-Methyl-5-thio-D-ribulose 1-phosphate (R04420, EC 5.3.1.23). Catalysed by methylthioribose-1-phosphate isomerase: Mri1 (103751862).
7) S-Methyl-5-thio-D-ribulose 1-phosphate <=> 2,3-Diketo-5-methylthiopentyl-1-phosphate. S-Methyl-5-thio-D-ribulose 1-phosphate <=> 2,3-Diketo-5-methylthiopentyl-1-phosphate + H2O (R07392, EC 4.2.1.109). Catalysed by methylthioribulose-1-phosphate dehydratase: Apip (103749499).
8) 2,3-Diketo-5-methylthiopentyl-1-phosphate <=> 2-Hydroxy-3-keto-5-methylthiopentenyl-1-phosphate. Reaction R07393. No gene is listed for this step.
9) 2-Hydroxy-3-keto-5-methylthiopentenyl-1-phosphate <=> 1,2-Dihydroxy-5-(methylthio)pent-1-en-3-one. Reaction R07394. No gene is listed for this step.
* Alternative to steps 8-9: 2,3-Diketo-5-methylthiopentyl-1-phosphate <=> 1,2-Dihydroxy-5-(methylthio)pent-1-en-3-one. 2,3-Diketo-5-methylthiopentyl-1-phosphate + H2O <=> 1,2-Dihydroxy-5-(methylthio)pent-1-en-3-one + Orthophosphate (R07395, EC 3.1.3.77). Catalysed by enolase-phosphatase E1: Enoph1 (103744997).
10) 1,2-Dihydroxy-5-(methylthio)pent-1-en-3-one <=> 4-Methylthio-2-oxobutanoic acid. 1,2-Dihydroxy-5-(methylthio)pent-1-en-3-one + Oxygen <=> 4-Methylthio-2-oxobutanoic acid + Formate (R07364, EC 1.13.11.54). Catalysed by 1,2-dihydroxy-3-keto-5-methylthiopentene dioxygenase: Adi1 (103747650).
11) 4-Methylthio-2-oxobutanoic acid <=> L-Methionine. 4-Methylthio-2-oxobutanoic acid + L-Glutamate <=> L-Methionine + 2-Oxoglutarate (R07396, EC 2.6.1.5). Catalysed by tyrosine aminotransferase: Tat (103735627).

## GPI-anchor biosynthesis, core oligosaccharide (module M00065, complete in this genome)
1) 1-Phosphatidyl-D-myo-inositol <=> (GlcNAc)1 (Ino-P)1. UDP-N-acetyl-D-glucosamine + 1-Phosphatidyl-D-myo-inositol <=> UDP + G00143 (R05916, EC 2.4.1.198). Catalysed by phosphatidylinositol N-acetylglucosaminyltransferase subunit A: Piga (103740293), 103748332; phosphatidylinositol N-acetylglucosaminyltransferase subunit H: Pigh (103749291); phosphatidylinositol N-acetylglucosaminyltransferase subunit C: Pigc (103746353); phosphatidylinositol N-acetylglucosaminyltransferase subunit Q: Pigq (103752383); phosphatidylinositol N-acetylglucosaminyltransferase subunit P: Pigp (103750095); dolichol phosphate-mannose biosynthesis regulatory protein: Dpm2 (103727403); phosphatidylinositol N-acetylglucosaminyltransferase subunit Y: 103734588, Pigy (103743379).
2) (GlcNAc)1 (Ino-P)1 <=> (GlcN)1 (Ino-P)1. G00143 + H2O <=> G00144 + Acetate (R05917, EC 3.5.1.89). Catalysed by N-acetylglucosaminylphosphatidylinositol deacetylase: Pigl (103726063).
3) (GlcN)1 (Ino-P)1 <=> (GlcN)1 (Ino(acyl)-P)1. G00144 + Palmitoyl-CoA <=> G00145 + CoA (R05918, EC 2.3.-.-). Catalysed by glucosaminylphosphatidylinositol acyltransferase: Pigw (103732576).
4) (GlcN)1 (Ino(acyl)-P)1 <=> (GlcN)1 (Ino(acyl)-P)1 (Man)1. Dolichyl phosphate D-mannose + G00145 <=> Dolichyl phosphate + G00146 (R05919, EC 2.4.1.-). Catalysed by GPI mannosyltransferase 1 subunit M: Pigm (103740234); GPI mannosyltransferase 1 subunit X: Pigx (103738532).
5) (GlcN)1 (Ino(acyl)-P)1 (Man)1 <=> (GlcN)1 (Ino(acyl)-P)1 (Man)2. G00146 + Dolichyl phosphate D-mannose <=> G13128 + Dolichyl phosphate (R12350, EC 2.4.1.-). Catalysed by GPI mannosyltransferase 2: Pigv (103737120).
6) (GlcN)1 (Ino(acyl)-P)1 (Man)2 <=> (GlcN)1 (Ino(acyl)-P)1 (Man)2 (EtN)1 (P)1. G13128 + Phosphatidylethanolamine <=> G00148 + 1,2-Diacyl-sn-glycerol (R12351, EC 2.7.-.-). Catalysed by GPI ethanolamine phosphate transferase 1: Pign (103740095).
7) (GlcN)1 (Ino(acyl)-P)1 (Man)2 (EtN)1 (P)1 <=> (GlcN)1 (Ino(acyl)-P)1 (Man)3 (EtN)1 (P)1. Dolichyl phosphate D-mannose + G00148 <=> Dolichyl phosphate + G00149 (R05922, EC 2.4.1.-). Catalysed by GPI mannosyltransferase 3: Pigb (103745745).
8) (GlcN)1 (Ino(acyl)-P)1 (Man)3 (EtN)1 (P)1 <=> (GlcN)1 (Ino(acyl)-P)1 (Man)3 (EtN)2 (P)2. Phosphatidylethanolamine + G00149 <=> 1,2-Diacyl-sn-glycerol + G13044 (R08107, EC 2.7.-.-). Catalysed by GPI ethanolamine phosphate transferase 2/3 subunit F: Pigf (103725754); GPI ethanolamine phosphate transferase 3 subunit O: Pigo (103741553).
9) (GlcN)1 (Ino(acyl)-P)1 (Man)3 (EtN)2 (P)2 <=> (GlcN)1 (Ino(acyl)-P)1 (Man)3 (EtN)3 (P)3. Phosphatidylethanolamine + G13044 <=> 1,2-Diacyl-sn-glycerol + G13152 (R12702, EC 2.7.-.-). Catalysed by GPI ethanolamine phosphate transferase 2/3 subunit F: Pigf; ethanolamine phosphate transferase 2 subunit G: Pigg (103751774).

## Gluconeogenesis, oxaloacetate => fructose-6P (module M00003, complete in this genome)
1) Oxaloacetate <=> Phosphoenolpyruvate. GTP + Oxaloacetate <=> GDP + Phosphoenolpyruvate + CO2 (R00431, EC 4.1.1.32). Catalysed by phosphoenolpyruvate carboxykinase (GTP): Pck2 (103739439), Pck1 (103741614). Alternatively: ITP + Oxaloacetate <=> IDP + Phosphoenolpyruvate + CO2 (R00726, EC 4.1.1.32). Catalysed by phosphoenolpyruvate carboxykinase (GTP): Pck2, Pck1.
2) Phosphoenolpyruvate <=> 2-Phospho-D-glycerate. Reaction R00658 (Eno2, Eno1, Eno3, Eno4), as in step 9 of module M00001.
3) 2-Phospho-D-glycerate <=> 3-Phospho-D-glycerate. Reaction R01518 (Pgam1, Pgam2, 103737775, Bpgm), as in step 8 of module M00001.
4) 3-Phospho-D-glycerate <=> 3-Phospho-D-glyceroyl phosphate. Reaction R01512 (103727374, 103727387, 103728290, Pgk1), as in step 7 of module M00001.
5) 3-Phospho-D-glyceroyl phosphate <=> D-Glyceraldehyde 3-phosphate. Reaction R01061 (Gapdh, 103732150, 103734404, 103736085, 103737766, 103746849, Gapdhs), as in step 6 of module M00001.
6) D-Glyceraldehyde 3-phosphate <=> Glycerone phosphate. Reaction R01015 (Tpi1), as in step 5 of module M00001.
7) Glycerone phosphate + D-Glyceraldehyde 3-phosphate <=> D-Fructose 1,6-bisphosphate. Reaction R01068 (Aldoa, Aldoc, Aldob), as in step 4 of module M00001.
8) D-Fructose 1,6-bisphosphate <=> D-Fructose 6-phosphate. D-Fructose 1,6-bisphosphate + H2O <=> D-Fructose 6-phosphate + Orthophosphate (R00762, EC 3.1.3.11). Catalysed by fructose-1,6-bisphosphatase I: 103735981, 103740947, 103740950.

## Glucuronate pathway (uronate pathway) (module M00014, complete in this genome)
1) UDP-glucose <=> UDP-glucuronate. UDP-glucose + H2O + 2 NAD+ <=> UDP-glucuronate + 2 NADH + 2 H+ (R00286, EC 1.1.1.22). Catalysed by UDPglucose 6-dehydrogenase: Ugdh (103734344).
2) UDP-glucuronate <=> beta-D-Glucuronoside. UDP-glucuronate + ROH <=> UDP + beta-D-Glucuronoside (R01383, EC 2.4.1.17). Catalysed by glucuronosyltransferase: 103725531, 103725532, 103731120, 103731152, 103731167, 103731173, 103731320, 103733793, 103735258, 103739357, 103739359, 103739868, 103741264, 103742355, 108490920.
3) beta-D-Glucuronoside <=> D-Glucuronate. H2O + beta-D-Glucuronoside <=> D-Glucuronate + Alcohol (R01478, EC 3.2.1.31). Catalysed by beta-glucuronidase: Gusb (103738948); klotho: Kl (103727204).
4) D-Glucuronate <=> L-Gulonate. L-Gulonate + NADP+ <=> D-Glucuronate + NADPH + H+ (R01481, EC 1.1.1.2). Catalysed by alcohol dehydrogenase (NADP+): 103728426, Akr1a1 (103737782).
5) L-Gulonate <=> 3-Dehydro-L-gulonate. L-Gulonate + NAD+ <=> 3-Dehydro-L-gulonate + NADH + H+ (R02640, EC 1.1.1.45). Catalysed by L-gulonate 3-dehydrogenase: Cryl1 (103726723).
6) 3-Dehydro-L-gulonate <=> L-Xylulose. 3-Dehydro-L-gulonate <=> L-Xylulose + CO2 (R01905, EC 4.1.1.34). Catalysed by dehydro-L-gulonate decarboxylase: Bkgd (103725794).
7) L-Xylulose <=> Xylitol. Xylitol + NADP+ <=> L-Xylulose + NADPH + H+ (R01904, EC 1.1.1.10). Catalysed by L-xylulose reductase: Dcxr (103730097).
8) Xylitol <=> D-Xylulose. Xylitol + NAD+ <=> D-Xylulose + NADH + H+ (R01896, EC 1.1.1.14). Catalysed by L-iditol 2-dehydrogenase: Sord (103746886).
9) D-Xylulose <=> D-Xylulose 5-phosphate. ATP + D-Xylulose <=> ADP + D-Xylulose 5-phosphate (R01639, EC 2.7.1.17). Catalysed by xylulokinase: Xylb (103744663).
